# Cardiolipin Biosynthesis CL(i-12:0/i-12:0/i-16:0/i-16:0) (SMP0051252, PW052160)

Organism: Homo sapiens
Category: Disease

## Reactions
1. NADH + Dihydroxyacetone phosphate + Hydrogen Ion => NAD + Glycerol 3-phosphate; catalysed by Glycerol-3-phosphate dehydrogenase [NAD(+)], cytoplasmic (GPD1)
2. Isododecanoyl-CoA + Glycerol 3-phosphate => Coenzyme A + LPA(i-12:0/0:0); catalysed by Glycerol-3-phosphate acyltransferase 1, mitochondrial (GPAM)
3. LPA(i-12:0/0:0) + Isododecanoyl-CoA => Coenzyme A + PA(i-12:0/i-12:0); catalysed by 1-acyl-sn-glycerol-3-phosphate acyltransferase epsilon (AGPAT5)
4. PA(i-12:0/i-12:0) + Cytidine triphosphate => Pyrophosphate + CDP-DG(i-12:0/i-12:0); catalysed by Phosphatidate cytidylyltransferase 2 (CDS2); EC 2.7.7.41
5. CDP-DG(i-12:0/i-12:0) + Glycerol 3-phosphate => Cytidine monophosphate + PGP(i-12:0/i-12:0); catalysed by CDP-diacylglycerol--glycerol-3-phosphate 3-phosphatidyltransferase, mitochondrial (PGS1); EC 2.7.8.5
6. Water + PGP(i-12:0/i-12:0) => PG(i-12:0/i-12:0) + Phosphate; catalysed by Phosphatidylglycerophosphatase and protein-tyrosine phosphatase 1 (PTPMT1)
7. PG(i-12:0/i-12:0) + CDP-DG(i-16:0/i-16:0) => Cytidine monophosphate + CL(i-12:0/i-12:0/i-16:0/i-16:0); catalysed by Cardiolipin synthase (CRLS1)

## Linked pathways
Glycolysis via Dihydroxyacetone phosphate

## Proteins
Phosphatidate cytidylyltransferase 2 (CDS2, O95674); Cardiolipin synthase (CRLS1, Q9UJA2); CDP-diacylglycerol--glycerol-3-phosphate 3-phosphatidyltransferase, mitochondrial (PGS1, Q32NB8); Glycerol-3-phosphate acyltransferase 1, mitochondrial (GPAM, Q9HCL2); Glycerol-3-phosphate dehydrogenase [NAD(+)], cytoplasmic (GPD1, P21695); Phosphatidylglycerophosphatase and protein-tyrosine phosphatase 1 (PTPMT1, Q8WUK0); 1-acyl-sn-glycerol-3-phosphate acyltransferase epsilon (AGPAT5, Q9NUQ2)

## Metabolites
CDP-DG(i-12:0/i-12:0); CDP-DG(i-16:0/i-16:0); CL(i-12:0/i-12:0/i-16:0/i-16:0); Coenzyme A; Cytidine monophosphate; Cytidine triphosphate; Dihydroxyacetone phosphate; Glycerol 3-phosphate; Hydrogen Ion; Isododecanoyl-CoA; LPA(i-12:0/0:0); NAD; NADH; PA(i-12:0/i-12:0); PG(i-12:0/i-12:0); PGP(i-12:0/i-12:0); Phosphate; Pyrophosphate; Water

## Summary
Cardiolipin (CL) is an important component of the inner mitochondrial membrane where it constitutes about 20% of the total lipid composition. It is essential for the optimal function of numerous enzymes that are involved in mitochondrial energy metabolism. (Wikipedia) Cardiolipin biosynthesis occurs mainly in the mitochondria, but there also exists an alternative synthesis route for CDP-diacylglycerol that takes place in the endoplasmic reticulum. This second route may supplement this pathway. All membrane-localized enzymes are coloured dark green in the image. First, dihydroxyacetone phosphate (or glycerone phosphate) from glycolysis is used by the cytosolic enzyme glycerol-3-phosphate dehydrogenase [NAD(+)] to synthesize sn-glycerol 3-phosphate. Second, the mitochondrial outer membrane enzyme glycerol-3-phosphate acyltransferase esterifies an acyl-group to the sn-1 position of sn-glycerol 3-phosphate to form 1-acyl-sn-glycerol 3-phosphate (lysophosphatidic acid or LPA). Third, the enzyme 1-acyl-sn-glycerol-3-phosphate acyltransferase converts LPA into phosphatidic acid (PA or 1,2-diacyl-sn-glycerol 3-phosphate) by esterifying an acyl-group to the sn-2 position of the glycerol backbone. PA is then transferred to the inner mitochondrial membrane to continue cardiolipin synthesis. Fourth, magnesium-dependent phosphatidate cytidylyltransferase catalyzes the conversion of PA into CDP-diacylglycerol. Fifth, CDP-diacylglycerol--glycerol-3-phosphate 3-phosphatidyltransferase synthesizes phosphatidylglycerophosphate (PGP). Sixth, phosphatidylglycerophosphatase and protein-tyrosine phosphatase dephosphorylates PGP to form phosphatidylglycerol (PG). Last, cardiolipin synthase catalyzes the synthesis of cardiolipin by transferring a phosphatidyl group from a second CDP-diacylglycerol to PG. It requires a divalent metal cation cofactor. Newly synthesized cardiolipins undergo remodeling, a process carried out by the enzyme tafazzin. A mutated tafazzin gene disrupts this post-synthetic remodeling and causes Barth syndrome (BTHS), an X-linked human disease (PMID: 16973164). BTHS patients seem to lack acyl specificity and consequently, many potential cardiolipin species can exist (PMID: 16226238).

## References
PMID 16678169, PMID 21173190, PMID 22409430, PMID 18238778, PMID 16460752, PMID 24549054, PMID 7772607, PMID 14702039, PMID 17974005